One subsystem of Path2Models BMID000000140876, a genome-scale metabolic model of Amycolatopsis mediterranei S699: 53 reactions and 55 genes.
The model assigns no subsystems; reactions are grouped by the KEGG pathway of their KEGG reaction, so a group may be only a fragment of its pathway. Arrows are two-way because the pipeline did not curate directions.

reaction | equation | compartment | EC | gene rule | PMID
ATP:UMP phosphotransferase | UDP + ADP <=> ATP + UMP(2-) | intracellular | 2.7.4.14, 2.7.4.22, 2.7.4.25, 2.7.4.4 | pyrH [RAM_10020] or cmk [RAM_30765] | -
UMP:diphosphate phospho-alpha-D-ribosyltransferase | uracil + 5-phosphoribosyl diphosphate <=> diphosphate(3-) + UMP(2-) | intracellular | 2.4.2.9 | upp [RAM_04515] or pyrR [RAM_13955] | -
Orotidine-5'-phosphate:diphosphate phospho-alpha-D-ribosyl-transferase | orotate + 5-phosphoribosyl diphosphate <=> diphosphate(3-) + orotidine 5'-phosphate(3-) | intracellular | 2.4.2.10 | RAM_RS28325 [RAM_28800] or pyrE [RAM_46925] | -
orotidine-5'-phosphate carboxy-lyase (UMP-forming) | H(+) + orotidine 5'-phosphate(3-) <=> CO(2) + UMP(2-) | intracellular | 4.1.1.23 | pyrF [RAM_13995] | -
Uridine 5'-monophosphate phosphohydrolase | H2O + UMP(2-) <=> uridine + phosphate | intracellular | 3.1.3.1, 3.1.3.2, 3.1.3.25, 3.1.3.31, 3.1.3.5, 3.1.4.16 | surE [RAM_17530] or surE [RAM_40170] or RAM_RS46270 [RAM_47130] | -
Cytidine aminohydrolase | H(+) + H2O + cytidine <=> NH4(+) + uridine | intracellular | 3.5.4.5 | RAM_RS04365 [RAM_04385] | -
CTP aminohydrolase | H(+) + H2O + CTP(3-) <=> UTP (3-) + NH4(+) | intracellular | 3.5.4.13 | dcd [RAM_34630] or dcd [RAM_47080] | -
UTP:ammonia ligase (ADP-forming) | 2 H(+) + CTP(3-) + ADP + phosphate <=> UTP (3-) + NH4(+) + ATP | intracellular | 6.3.4.2 | RAM_RS30245 [RAM_30840] | -
Cytosine aminohydrolase | H(+) + H2O + cytosine <=> NH4(+) + uracil | intracellular | 3.5.4.1 | RAM_RS10075 [RAM_10130] | -
dCTP aminohydrolase | H(+) + H2O + dCTP(3-) <=> NH4(+) + dUTP(3-) | intracellular | 3.5.4.13, 3.5.4.14 | dcd [RAM_34630] or dcd [RAM_47080] | -
dUTP nucleotidohydrolase | H2O + dUTP(3-) <=> H(+) + diphosphate(3-) + dUMP | intracellular | 3.6.1.19, 3.6.1.23 | dut [RAM_13245] or rdgB [RAM_39575] or RAM_RS41360 [RAM_42190] | -
5,10-methylenetetrahydrofolate,NADPH:dUMP C-methyltransferase | H(+) + (6R)-5,10-methylenetetrahydrofolate + dUMP + NADPH <=> dTMP + NADP(+) + (6S)-5,6,7,8-tetrahydrofolate | intracellular | 2.1.1.148 | thyX [RAM_32335] | -
5,10-Methylenetetrahydrofolate:dUMP C-methyltransferase | (6R)-5,10-methylenetetrahydrofolate + dUMP <=> dTMP + dihydrofolate(2-) | intracellular | 2.1.1.45 | RAM_RS20645 [RAM_20930] | -
ATP:dTMP phosphotransferase | dTDP + ADP <=> dTMP + ATP | intracellular | 2.7.4.12, 2.7.4.9 | RAM_RS40285 [RAM_41100] or RAM_RS44255 [RAM_45095] | -
Thymidylate 5'-phosphohydrolase | H2O + dTMP <=> thymidine + phosphate | intracellular | 3.1.3.35, 3.1.3.5 | surE [RAM_17530] or surE [RAM_40170] or RAM_RS46270 [RAM_47130] | -
ATP:thymidine 5'-phosphotransferase | H(+) + dTMP + ADP <=> ATP + thymidine | intracellular | 2.7.1.21 | RAM_RS23710 [RAM_24060] | -
thymidine:phosphate deoxy-alpha-D-ribosyltransferase | thymidine + phosphate <=> thymine + 2-deoxy-alpha-D-ribose 1-phosphate(2-) | intracellular | 2.4.2.2, 2.4.2.4 | RAM_RS04370 [RAM_04390] | -
deoxyuridine:orthophosphate 2-deoxy-D-ribosyltransferase | 2'-deoxyuridine + phosphate <=> uracil + 2-deoxy-alpha-D-ribose 1-phosphate(2-) | intracellular | 2.4.2.1, 2.4.2.2, 2.4.2.23, 2.4.2.4 | RAM_RS04605 [RAM_04630] or RAM_RS04370 [RAM_04390] | -
uracil hydro-lyase (adding D-ribose 5-phosphate;pseudouridine-5'-phosphate-forming) | H2O + pseudouridine 5'-phosphate(2-) <=> uracil + D-ribose 5-phosphate | intracellular | 3.2.-.-, 4.2.1.70 | RAM_RS12970 [RAM_13080] | -
5-Methylcytosine aminohydrolase | H(+) + H2O + 5-methylcytosine <=> NH4(+) + thymine | intracellular | 3.5.4.1 | RAM_RS10075 [RAM_10130] | -
Deoxycytidine aminohydrolase | H(+) + H2O + 2'-deoxycytidine <=> NH4(+) + 2'-deoxyuridine | intracellular | 3.5.4.14, 3.5.4.5 | RAM_RS04365 [RAM_04385] | -
ATP:deoxyuridine 5'-phosphotransferase | H(+) + dUMP + ADP <=> ATP + 2'-deoxyuridine | intracellular | 2.7.1.21, 2.7.1.76 | RAM_RS23710 [RAM_24060] | -
NADPH:oxidized-thioredoxin oxidoreductase | H(+) + thioredoxin disulfide + NADPH <=> thioredoxin + NADP(+) | intracellular | 1.6.4.5, 1.8.1.9 | RAM_RS07440 [RAM_07470] or RAM_RS40590 [RAM_41420] or trxB [RAM_47960] | -
3-hydroxypropionate:NADP+ oxidoreductase | H(+) + 3-oxopropanoate + NADPH <=> NADP(+) + 3-hydroxypropanoate | intracellular | 1.1.1.-, 1.1.1.298 | RAM_RS34700 [RAM_35405] or RAM_RS26740 [RAM_27140] | -
2'-Deoxyuridine 5'-diphosphate:oxidized-thioredoxin 2'-oxidoreductase | thioredoxin + UDP <=> thioredoxin disulfide + H2O + dUDP | intracellular | 1.17.4.1 | RAM_RS12075 [RAM_12180] or RAM_RS14505 [RAM_14630] or RAM_RS14510 [RAM_14635] or RAM_RS42765 [RAM_43595] | -
ATP:dUDP phosphotransferase | H(+) + ATP + dUDP <=> dUTP(3-) + ADP | intracellular | 2.7.4.6 | ndk [RAM_34440] | -
ATP:dUMP phosphotransferase | dUDP + ADP <=> dUMP + ATP | intracellular | 2.7.4.14, 2.7.4.22, 2.7.4.25, 2.7.4.4, 2.7.4.9, 2.7.4.- | RAM_RS40285 [RAM_41100] or RAM_RS44255 [RAM_45095] | -
2'-Deoxycytidine diphosphate:oxidized-thioredoxin 2'-oxidoreductase | thioredoxin + CDP <=> thioredoxin disulfide + H2O + dCDP | intracellular | 1.17.4.1 | RAM_RS12075 [RAM_12180] or RAM_RS14505 [RAM_14630] or RAM_RS14510 [RAM_14635] or RAM_RS42765 [RAM_43595] | -
ATP:dCDP phosphotransferase | H(+) + ATP + dCDP <=> dCTP(3-) + ADP | intracellular | 2.7.4.6 | ndk [RAM_34440] | -
Deoxycytidine triphosphate:DNA deoxynucleotidyltransferase (DNA-directed) | diphosphate(3-) + DNA <=> dCTP(3-) + DNA | intracellular | 2.7.7.7 | dnaN [RAM_00010] or RAM_RS00870 [RAM_00870] or dnaE [RAM_10970] or RAM_RS11145 [RAM_11235] or polA [RAM_31460] or holA [RAM_34300] or RAM_RS35105 [RAM_35820] or RAM_RS44250 [RAM_45090] or RAM_RS44490 [RAM_45335] or RAM_RS44900 [RAM_45750] | -
deoxythymidine triphosphate:DNA deoxynucleotidyltransferase (DNA-directed) | diphosphate(3-) + DNA <=> dTTP(3-) + DNA | intracellular | 2.7.7.7 | dnaN [RAM_00010] or RAM_RS00870 [RAM_00870] or dnaE [RAM_10970] or RAM_RS11145 [RAM_11235] or polA [RAM_31460] or holA [RAM_34300] or RAM_RS35105 [RAM_35820] or RAM_RS44250 [RAM_45090] or RAM_RS44490 [RAM_45335] or RAM_RS44900 [RAM_45750] | -
ATP:dTDP phosphotransferase | H(+) + dTDP + ATP <=> dTTP(3-) + ADP | intracellular | 2.7.4.6 | ndk [RAM_34440] | -
ATP:dCMP phosphotransferase | dCDP + ADP <=> dCMP(2-) + ATP | intracellular | 2.7.4.14, 2.7.4.25, 2.7.4.- | cmk [RAM_30765] | -
2'-Deoxycytidine 5'-monophosphate phosphohydrolase | H2O + dCMP(2-) <=> 2'-deoxycytidine + phosphate | intracellular | 3.1.3.-, 3.1.3.5 | surE [RAM_17530] or surE [RAM_40170] or RAM_RS46270 [RAM_47130] | -
dCDP nucleotidohydrolase | H2O + dCDP <=> H(+) + dCMP(2-) + phosphate | intracellular | 3.6.1.12, 3.6.1.15, 3.6.1.19, 3.6.1.6, 3.6.1.9 | cmk [RAM_30765] | -
UTP:RNA uridylyltransferase | diphosphate(3-) + A 3'-phosphopolynucleotide <=> UTP (3-) + A 3'-phosphopolynucleotide | intracellular | 2.7.7.48, 2.7.7.52, 2.7.7.6 | rpoB [RAM_03350] or RAM_RS03355 [RAM_03355] or RAM_RS03610 [RAM_03615] or rpoZ [RAM_14010] | -
polyribonucleotide:phosphate uridylyltransferase | UDP + A 3'-phosphopolynucleotide <=> A 3'-phosphopolynucleotide + phosphate | intracellular | 2.7.7.8 | RAM_RS31770 [RAM_32400] | -
CTP:RNA cytidylyltransferase (DNA-directed) | A 3'-phosphopolynucleotide + CTP(3-) <=> diphosphate(3-) + A 3'-phosphopolynucleotide | intracellular | 2.7.7.48, 2.7.7.6 | rpoB [RAM_03350] or RAM_RS03355 [RAM_03355] or RAM_RS03610 [RAM_03615] or rpoZ [RAM_14010] | -
polyribonucleotide:phosphate cytidylyltransferase | CDP + A 3'-phosphopolynucleotide <=> A 3'-phosphopolynucleotide + phosphate | intracellular | 2.7.7.8 | RAM_RS31770 [RAM_32400] | -
Uridine triphosphate pyrophosphohydrolase | H(+) + diphosphate(3-) + UMP(2-) <=> UTP (3-) + H2O | intracellular | 3.1.3.31, 3.1.4.1, 3.6.1.19, 3.6.1.23, 3.6.1.8, 3.6.1.9 | rdgB [RAM_39575] or RAM_RS41360 [RAM_42190] | -
ATP:UDP phosphotransferase | H(+) + UDP + ATP <=> UTP (3-) + ADP | intracellular | 2.7.4.6 | ndk [RAM_34440] | -
UTP:L-glutamine amido-ligase (ADP-forming) | 2 H(+) + CTP(3-) + ADP + L-glutamate + phosphate <=> UTP (3-) + H2O + ATP + L-glutamine zwitterion | intracellular | 6.3.4.2 | RAM_RS30245 [RAM_30840] | -
hydrogen-carbonate:L-glutamine amido-ligase (ADP-forming, carbamate-phosphorylating) | H2O + 2 ATP + L-glutamine zwitterion + bicarbonate <=> 2 H(+) + carbamoyl phosphate(2-) + 2 ADP + L-glutamate + phosphate | intracellular | 6.3.5.5 | carA [RAM_13975] or carB [RAM_13990] | -
carbamoyl-phosphate:L-aspartate carbamoyltransferase | H(+) + N-carbamoyl-L-aspartate(2-) + phosphate <=> carbamoyl phosphate(2-) + L-aspartate(1-) | intracellular | 2.1.3.2 | RAM_RS13840 [RAM_13960] | -
(S)-dihydroorotate:fumarate oxidoreductase | orotate + succinate(2-) <=> (S)-dihydroorotate + fumarate(2-) | intracellular | 1.3.98.1 | RAM_RS31565 [RAM_32195] | -
(S)-dihydroorotate amidohydrolase | H2O + (S)-dihydroorotate <=> H(+) + N-carbamoyl-L-aspartate(2-) | intracellular | 3.5.2.3 | RAM_RS13845 [RAM_13965] | -
(S)-dihydroorotate:quinone oxidoreductase | orotate + a quinol <=> a quinone + (S)-dihydroorotate | intracellular | 1.3.5.2 | RAM_RS31565 [RAM_32195] | -
(S)-dihydroorotate:NAD+ oxidoreductase | H(+) + NADH(2-) + orotate <=> (S)-dihydroorotate + NAD(+) | intracellular | 1.3.1.14, 1.3.3.2, 1.3.99.11 | RAM_RS31565 [RAM_32195] | -
5,6-Dihydrouracil amidohydrolase | H2O + 5,6-dihydrouracil <=> H(+) + N-carbamoyl-beta-alaninate | intracellular | 3.5.2.2 | hydA [RAM_34095] | -
ATP:CDP phosphotransferase | H(+) + CDP + ATP <=> CTP(3-) + ADP | intracellular | 2.7.4.3, 2.7.4.6 | ndk [RAM_34440] | -
ATP:CMP phosphotransferase | CDP + ADP <=> ATP + CMP | intracellular | 2.7.4.14, 2.7.4.25, 2.7.4.3 | cmk [RAM_30765] | -
Cytidine-5'-monophosphate phosphohydrolase | H2O + CMP <=> cytidine + phosphate | intracellular | 3.1.3.1, 3.1.3.2, 3.1.3.5 | surE [RAM_17530] or surE [RAM_40170] or RAM_RS46270 [RAM_47130] | -
5,6-Dihydrothymine amidohydrolase | H2O + 5,6-dihydrothymine <=> H(+) + 3-ureido-isobutyrate | intracellular | 3.5.2.2 | hydA [RAM_34095] | -

Subsystem: Pyrimidine metabolism